One subsystem of AGORA2 Escherichia coli LT 68, a genome-scale metabolic model of Escherichia coli LT 68, version 2.01: 10 reactions and 8 genes.

1. acetyl-CoA C-acyltransferase (butanoyl-CoA) (r), EC 2.3.1.16
   Acetyl-CoA + Butanoyl-CoA <-> 3-Oxohexanoyl-CoA + CoA  (cytosol)
   Genes: (ECLT68_1768 or ECLT68_5281 or ECLT68_3543) or (ECLT68_5281 or ECLT68_1768 or ECLT68_2250 or ECLT68_3543)

2. acetyl-CoA C-acyltransferase (hexanoyl-CoA) (r), EC 2.3.1.16
   Acetyl-CoA + Hexanoyl-CoA (n-C6:0CoA) <-> 3-Oxooctanoyl-CoA + CoA  (cytosol)
   Genes: ECLT68_1768 or ECLT68_5281 or ECLT68_3543

3. acetyl-CoA C-acyltransferase (octanoyl-CoA) (r), EC 2.3.1.16
   Acetyl-CoA + Octanoyl-CoA (n-C8:0CoA) <-> 3-Oxodecanoyl-CoA + CoA  (cytosol)
   Genes: ECLT68_5281 or ECLT68_1768 or ECLT68_3543

4. acetyl-CoA C-acyltransferase (decanoyl-CoA) (r), EC 2.3.1.16
   Acetyl-CoA + Decanoyl-CoA (n-C10:0CoA) <-> 3-Oxododecanoyl-CoA + CoA  (cytosol)
   Genes: ECLT68_1768 or ECLT68_5281 or ECLT68_3543

5. acetyl-CoA C-acyltransferase (dodecanoyl-CoA) (r), EC 2.3.1.16
   Acetyl-CoA + Dodecanoyl-CoA (n-C12:0CoA) <-> 3-Oxotetradecanoyl-CoA + CoA  (cytosol)
   Genes: ECLT68_3543 or ECLT68_1768 or ECLT68_5281

6. acetyl-CoA C-acyltransferase (tetradecanoyl-CoA) (r), EC 2.3.1.16
   Acetyl-CoA + Tetradecanoyl-CoA (n-C14:0CoA) <-> 3-oxopalmitoyl-CoA(4-) + CoA  (cytosol)
   Genes: ECLT68_3543 or ECLT68_5281 or ECLT68_1768

7. Acetyl Coenzyme A Acp Transacylase, EC 2.3.1.38
   acyl carrier protein + Acetyl-CoA <-> Acetyl-ACP + CoA  (cytosol)
   Genes: ECLT68_0075 and ECLT68_0079

8. Butyrobetainyl-CoA conversion to crotonobetainyl-CoA
   gamma-butyrobetainyl-CoA + NAD+ <-> crotonobetainyl-CoA + H+ + NADH  (cytosol)

9. crotonobetainyl-CoA: carnitine CoA transferase, EC 2.8.3.21
   L-Carnitine + crotonobetainyl-CoA <-> L-Carnitinyl-CoA + crotonobetaine  (cytosol)
   Genes: ECLT68_4101

10. Malonyl Coenzyme A-Acp Transacylase, EC 2.3.1.85
   acyl carrier protein + Malonyl-CoA <-> CoA + Malonyl-[acyl-carrier protein]  (cytosol)
   Genes: ECLT68_0076

Genes: ECLT68_1768, ECLT68_5281, ECLT68_3543, ECLT68_2250, ECLT68_0075, ECLT68_0079, ECLT68_4101, ECLT68_0076

Subsystem: Fatty acid oxidation